One subsystem of Gut microbiome atlas model msp_0878, a genome-scale metabolic model of Bifidobacterium gallinarum == saeculare  (metagenomic species pangenome msp_0878): 40 reactions.
The model file names no subsystems; reactions are grouped by the subsystem or pathway that their identifiers have in BiGG, VMH, KEGG or MetaCyc, so a group may be only a fragment of its pathway.

1. Acetyl-CoA:carbon-dioxide ligase (ADP-forming), EC 6.4.1.2
   ATP + Acetyl-CoA + H2CO3 ⇌ ADP + Phosphate + H+ + Malonyl-CoA  (cytosol)

2. malonyl-ACP:[acyl-carrier-protein] transferase, EC 2.3.1.0, 2.3.1.39, 2.3.1.85, 2.3.1.86
   Malonyl-CoA + ACP ⇌ CoA + Malonyl-acyl-carrierprotein-  (cytosol)

3. Octanoyl-[acyl-carrier protein]:malonyl-[acyl-carrier-protein], EC 2.3.1.41, 2.3.1.85, 2.3.1.86, 2.3.1.179, 2.3.1.180
   H+ + Octanoyl-ACP + Malonyl-acyl-carrierprotein- → CO2 + 3-oxodecanoyl-acp + ACP  (cytosol)

4. (3R)-3-Hydroxydecanoyl-[acyl-carrier-protein]:NADP+ oxidoreductase, EC 1.1.1.100, 2.3.1.85, 2.3.1.86
   NADPH + H+ + 3-oxodecanoyl-acp → NADP + (R)-3-Hydroxydecanoyl-[acyl-carrier protein]  (cytosol)

5. (3R)-3-Hydroxybutanoyl-[acyl-carrier-protein] hydro-lyase, EC 2.3.1.85, 2.3.1.86, 4.2.1.58, 4.2.1.60, 4.2.1.61
   (R)-3-Hydroxydecanoyl-[acyl-carrier protein] ⇌ H2O + (2E)-Decenoyl-[acp]  (cytosol)

6. Decanoyl-[acyl-carrier protein]:malonyl-CoA, EC 1.3.1.9, 2.3.1.86
   NADH + H+ + (2E)-Decenoyl-[acp] → NAD + Decanoyl-ACP  (cytosol)

7. Decanoyl-[acyl-carrier protein]:malonyl-[acyl-carrier-protein], EC 2.3.1.41, 2.3.1.85, 2.3.1.86, 2.3.1.179, 2.3.1.180
   H+ + Decanoyl-ACP + Malonyl-acyl-carrierprotein- → CO2 + 3-oxododecanoyl-acp + ACP  (cytosol)

8. (3R)-3-Hydroxydodecanoyl-[acyl-carrier-protein]:NADP+ oxidoreductase, EC 1.1.1.100, 2.3.1.85, 2.3.1.86
   NADPH + H+ + 3-oxododecanoyl-acp → NADP + D-3-Hydroxydodecanoyl-[acp]  (cytosol)

9. (3R)-3-Hydroxybutanoyl-[acyl-carrier-protein] hydro-lyase, EC 2.3.1.85, 2.3.1.86, 4.2.1.58, 4.2.1.60, 4.2.1.61
   D-3-Hydroxydodecanoyl-[acp] ⇌ H2O + (2E)-Dodecenoyl-[acp]  (cytosol)

10. Dodecanoyl-[acyl-carrier protein]:malonyl-CoA, EC 1.3.1.9, 2.3.1.86
   NADH + H+ + (2E)-Dodecenoyl-[acp] → NAD + Dodecanoyl-ACP  (cytosol)

11. dodecanoyl-[acyl-carrier-protein]:malonyl-[acyl-carrier-protein], EC 2.3.1.41, 2.3.1.85, 2.3.1.86, 2.3.1.179, 2.3.1.180
   H+ + Dodecanoyl-ACP + Malonyl-acyl-carrierprotein- → CO2 + 3-oxotetradecanoyl-acp + ACP  (cytosol)

12. (3R)-3-Hydroxytetradecanoyl-[acyl-carrier-protein]:NADP+, EC 1.1.1.100, 2.3.1.85, 2.3.1.86
   NADPH + H+ + 3-oxotetradecanoyl-acp → NADP + HMA  (cytosol)

13. (3R)-3-Hydroxypalmitoyl-[acyl-carrier-protein] hydro-lyase, EC 2.3.1.85, 2.3.1.86, 4.2.1.61
   HMA ⇌ H2O + (2E)-Tetradecenoyl-[acp]  (cytosol)

14. Tetradecanoyl-[acyl-carrier protein]:malonyl-CoA, EC 1.3.1.9, 2.3.1.86
   NADH + H+ + (2E)-Tetradecenoyl-[acp] → NAD + Myristoyl-ACP  (cytosol)

15. Tetradecanoyl-[acyl-carrier protein]:malonyl-[acyl-carrier-protein], EC 2.3.1.41, 2.3.1.85, 2.3.1.86, 2.3.1.179, 2.3.1.180
   H+ + Myristoyl-ACP + Malonyl-acyl-carrierprotein- → CO2 + 3-oxohexadecanoyl-acp + ACP  (cytosol)

16. (3R)-3-Hydroxypalmitoyl-[acyl-carrier-protein]:NADP+ oxidoreductase, EC 1.1.1.100, 2.3.1.85, 2.3.1.86
   NADPH + H+ + 3-oxohexadecanoyl-acp → NADP + R-3-hydroxypalmitoyl-acyl-carrierprotein-  (cytosol)

17. (3R)-3-Hydroxypalmitoyl-[acyl-carrier-protein] hydro-lyase, EC 2.3.1.85, 2.3.1.86, 4.2.1.61
   R-3-hydroxypalmitoyl-acyl-carrierprotein- ⇌ H2O + (2E)-Hexadecenoyl-[acp]  (cytosol)

18. Hexadecanoyl-[acyl-carrier protein]:malonyl-CoA, EC 1.3.1.9, 2.3.1.86
   NADH + H+ + (2E)-Hexadecenoyl-[acp] → NAD + hexadecanoyl-acp  (cytosol)

19. acetyl-CoA:[acyl-carrier-protein] S-acetyltransferase, EC 2.3.1.179, 2.3.1.180, 2.3.1.38, 2.3.1.41, 2.3.1.85, 2.3.1.86
   Acetyl-CoA + ACP ⇌ CoA + Acetyl-ACP  (cytosol)

20. Acyl-[acyl-carrier-protein]:malonyl-[acyl-carrier-protein], EC 2.3.1.41, 2.3.1.85, 2.3.1.86, 2.3.1.179, 2.3.1.180
   H+ + Malonyl-acyl-carrierprotein- + Acetyl-ACP → CO2 + Acetoacetyl-ACP + ACP  (cytosol)

21. (3R)-3-Hydroxybutanoyl-[acyl-carrier protein]:NADP+ oxidoreductase, EC 1.1.1.100, 2.3.1.85, 2.3.1.86
   NADP + (R)-3-Hydroxybutanoyl-[acyl-carrier protein] ⇌ NADPH + H+ + Acetoacetyl-ACP  (cytosol)

22. Dodecanoyl-[acyl-carrier-protein] hydrolase, EC 3.1.2.21, 3.1.2.14
   H2O + Dodecanoyl-ACP → H+ + ddca + ACP  (cytosol)

23. fatty-acyl-ACP hydrolase, EC 3.1.2.14, 3.1.2.-
   H2O + Decanoyl-ACP → H+ + Decanoate + ACP  (cytosol)

24. butyryl-[acyl-carrier protein]:malonyl-[acyl-carrier-protein], EC 2.3.1.41, 2.3.1.85, 2.3.1.86, 2.3.1.179, 2.3.1.180
   H+ + Butyryl-ACP + Malonyl-acyl-carrierprotein- → CO2 + 3-Oxohexanoyl-[acp] + ACP  (cytosol)

25. (3R)-3-Hydroxyhexanoyl-[acyl-carrier-protein]:NADP+ oxidoreductase, EC 1.1.1.100, 2.3.1.85, 2.3.1.86
   NADPH + H+ + 3-Oxohexanoyl-[acp] → NADP + D-3-Hydroxyhexanoyl-[acp]  (cytosol)

26. (3R)-3-Hydroxybutanoyl-[acyl-carrier-protein] hydro-lyase, EC 2.3.1.85, 2.3.1.86, 4.2.1.58
   D-3-Hydroxyhexanoyl-[acp] ⇌ H2O + (2E)-Hexenoyl-[acp]  (cytosol)

27. Hexanoyl-[acyl-carrier protein]:malonyl-CoA, EC 1.3.1.9, 2.3.1.86
   NADH + H+ + (2E)-Hexenoyl-[acp] → NAD + Hexanoyl-ACP  (cytosol)

28. hexanoyl-[acyl-carrier protein]:malonyl-[acyl-carrier-protein], EC 2.3.1.41, 2.3.1.85, 2.3.1.86, 2.3.1.179, 2.3.1.180
   H+ + Hexanoyl-ACP + Malonyl-acyl-carrierprotein- → CO2 + 3-oxooctanoyl-acp + ACP  (cytosol)

29. (3R)-3-Hydroxyoctanoyl-[acyl-carrier-protein]:NADP+ oxidoreductase, EC 1.1.1.100, 2.3.1.85, 2.3.1.86
   NADPH + H+ + 3-oxooctanoyl-acp → NADP + (R)-3-Hydroxyoctanoyl-[acyl-carrier protein]  (cytosol)

30. (3R)-3-Hydroxybutanoyl-[acyl-carrier-protein] hydro-lyase, EC 2.3.1.85, 2.3.1.86, 4.2.1.58, 4.2.1.59, 4.2.1.61
   (R)-3-Hydroxyoctanoyl-[acyl-carrier protein] ⇌ H2O + (2E)-Octenoyl-[acp]  (cytosol)

31. Octanoyl-[acyl-carrier protein]:malonyl-CoA, EC 1.3.1.9, 2.3.1.86
   NADH + H+ + (2E)-Octenoyl-[acp] → NAD + Octanoyl-ACP  (cytosol)

32. fatty-acyl-ACP hydrolase, EC 3.1.2.14, 3.1.2.-
   H2O + Octanoyl-ACP → H+ + octanoate + ACP  (cytosol)

33. Palmitate:CoA ligase (AMP-forming), EC 6.2.1.3
   ATP + CoA + H+ + Palmitate → PPi + AMP + Palmitoyl-CoA  (cytosol)

34. (3R)-3-Hydroxybutanoyl-[acyl-carrier-protein] hydro-lyase, EC 4.2.1.58
   (R)-3-Hydroxybutanoyl-[acyl-carrier protein] ⇌ H2O + But-2-enoyl-[acyl-carrier protein]  (cytosol)

35. Butyryl-[acyl-carrier protein]:malonyl-CoA, EC 1.3.1.9, 2.3.1.86
   NADH + H+ + But-2-enoyl-[acyl-carrier protein] → NAD + Butyryl-ACP  (cytosol)

36. Oleoyl-[acyl-carrier-protein] hydrolase, EC 3.1.2.14
   H2O + Octadecenoyl-ACP → H+ + Oleate + ACP  (cytosol)

37. 3oxoacyl-acp reductase (c18:0), EC 1.1.1.100
   NADPH + H+ + 3-Oxostearoyl-[acp] → NADP + 3-Hydroxystearoyl-[acp]  (cytosol)

38. 3hydroxyacyl-acp dehydratase (c18:0), EC 4.2.1.-
   H2O + (2E)-Octadecenoyl-[acp] → 3-Hydroxystearoyl-[acp]  (cytosol)

39. rxn07579, EC 1.3.1.-
   NADH + H+ + (2E)-Octadecenoyl-[acp] → NAD + Stearoyl-[acyl-carrier protein]  (cytosol)

40. fatty-acyl-ACP hydrolase, EC 3.1.2.14
   H2O + Octadecanoyl-ACP → H+ + ocdca + ACP  (cytosol)

Subsystem: Fatty acid biosynthesis